No description (dengxiao01/model_contorl): Histidine metabolism
Organism: Methanopyrus kandleri AV19
9 reactions and 10 genes.
The model file names no subsystems; reactions are grouped by the subsystem or pathway that their identifiers have in BiGG, VMH, KEGG or MetaCyc, so a group may be only a fragment of its pathway.

1. mnxr100587, EC 1.1.1.23
   2 NADH + L-histidine + 3 H(+) <-> L-histidinol + 2 NAD(+) + H2O  (generic compartment 1)
   Genes: hisD;MK0711

2. mnxr100813, EC 4.2.1.19
   D-erythro-1-(imidazol-4-yl)glycerol 3-phosphate <-> 3-(imidazol-4-yl)-2-oxopropyl phosphate + H2O  (generic compartment 1)
   Genes: hisB;MK0855

3. mnxr95852, EC 2.6.1.9
   3-(imidazol-4-yl)-2-oxopropyl phosphate + L-glutamate <-> L-histidinol phosphate + 2-oxoglutarate  (generic compartment 1)
   Genes: hisC;MK1426

4. mnxr103169, EC 5.3.1.16
   1-(5-phospho-beta-D-ribosyl)-5-[(5-phospho-beta-D-ribosylamino)methylideneamino]imidazole-4-carboxamide <-> 5-[(5-phospho-1-deoxy-D-ribulos-1-ylimino)methylamino]-1-(5-phospho-beta-D-ribosyl)imidazole-4-carboxamide  (generic compartment 1)
   Genes: hisA;MK0364

5. mnxr188249, EC 2.4.2.-, 4.1.3.-, 4.3.2.10
   5-amino-1-(5-phospho-beta-D-ribosyl)imidazole-4-carboxamide + D-erythro-1-(imidazol-4-yl)glycerol 3-phosphate + H(+) + L-glutamate <-> 5-[(5-phospho-1-deoxy-D-ribulos-1-ylimino)methylamino]-1-(5-phospho-beta-D-ribosyl)imidazole-4-carboxamide + L-glutamine  (generic compartment 1)
   Genes: hisH;MK1510 or hisF;MK0173

6. mnxr146119, EC 3.5.4.19
   1-(5-phospho-beta-D-ribosyl)-5-[(5-phospho-beta-D-ribosylamino)methylideneamino]imidazole-4-carboxamide <-> 1-(5-phospho-beta-D-ribosyl)-5'-AMP + H2O  (generic compartment 1)
   Genes: hisI;hisI_2;MK1537

7. mnxr146121, EC 3.6.1.31
   diphosphate + H(+) + 1-(5-phospho-beta-D-ribosyl)-5'-AMP <-> 1-(5-phospho-beta-D-ribosyl)-ATP + H2O  (generic compartment 1)
   Genes: hisE;hisI_1;MK0500

8. mnxr153057, EC 2.4.2.17
   5-phospho-alpha-D-ribose 1-diphosphate + ATP <-> diphosphate + 1-(5-phospho-beta-D-ribosyl)-ATP  (generic compartment 1)
   Genes: hisG;MK0365

9. mnxr189826, EC 2.7.6.1
   alpha-D-ribose 5-phosphate + ATP <-> 5-phospho-alpha-D-ribose 1-diphosphate + 3 H(+) + AMP  (generic compartment 1)
   Genes: prs;prsA;MK1667

Genes: hisD;MK0711, hisB;MK0855, hisA;MK0364, hisI;hisI_2;MK1537, hisE;hisI_1;MK0500, hisG;MK0365, hisH;MK1510, hisF;MK0173, prs;prsA;MK1667, hisC;MK1426